A KEGG organism pathway
Organism: Niallia circulans (Prokaryotes > Bacteria > Bacilli > Niallia) (part 6 of 7)
Projected from a reference pathway through KEGG orthologs, so not all of it need apply to this organism.

[Further reactions]
* D-Lysine <=> 6-Amino-2-oxohexanoate. D-Lysine + 2-Oxo acid <=> 6-Amino-2-oxohexanoate + D-Amino acid (R02851, EC 2.6.1.21). Catalysed by D-alanine transaminase: dat.
* L-Serine <=> Dehydroalanine. L-Serine <=> Dehydroalanine + H2O (R00590, EC 4.3.1.17). Catalysed by L-serine dehydratase: sdaAB, sdaAA.
* L-Serine <=> 5,10-Methylenetetrahydromethanopterin. L-Serine + 5,6,7,8-Tetrahydromethanopterin <=> 5,10-Methylenetetrahydromethanopterin + Glycine + H2O (R09099, EC 2.1.2.1). Catalysed by glycine hydroxymethyltransferase: C2I06_16775.
* Uroporphyrinogen I <=> Coproporphyrinogen I. Uroporphyrinogen I <=> Coproporphyrinogen I + 4 CO2 (R04972, EC 4.1.1.37). Catalysed by uroporphyrinogen decarboxylase: C2I06_00160.
* Heme <=> Heme O. Heme + H2O + trans,trans-Farnesyl diphosphate <=> Heme O + Diphosphate (R07411, EC 2.5.1.141). Catalysed by heme o synthase: C2I06_02815, C2I06_18220.
* Hydroxyproline <=> L-1-Pyrroline-3-hydroxy-5-carboxylate. Hydroxyproline + NAD+ <=> L-1-Pyrroline-3-hydroxy-5-carboxylate + NADH + H+ (R03291, EC 1.5.1.2). Catalysed by pyrroline-5-carboxylate reductase: proC, C2I06_24390.
* Hydroxyproline <=> L-1-Pyrroline-3-hydroxy-5-carboxylate. Hydroxyproline + NADP+ <=> L-1-Pyrroline-3-hydroxy-5-carboxylate + NADPH + H+ (R03293, EC 1.5.1.2). Catalysed by pyrroline-5-carboxylate reductase: proC, C2I06_24390.
* alpha-D-Ribose 1-phosphate <=> D-Ribose 5-phosphate (R01057, EC 5.4.2.2, 5.4.2.7). Catalysed by phosphoglucomutase: C2I06_14175; phosphopentomutase: deoB (C2I06_08565).
* UMP <=> UTP. UTP + H2O <=> UMP + Diphosphate (R00662, EC 3.6.1.-). Catalysed by nucleoside triphosphate pyrophosphatase: C2I06_10870.
* UMP <=> Uridine. UMP + H2O <=> Uridine + Orthophosphate (R00963, EC 3.1.3.5). Catalysed by 5'-nucleotidase: C2I06_12685; 5'/3'-nucleotidase: C2I06_21395.
* UMP <=> Uracil. UMP + Diphosphate <=> Uracil + 5-Phospho-alpha-D-ribose 1-diphosphate (R00966, EC 2.4.2.9). Catalysed by uracil phosphoribosyltransferase: C2I06_16770; pyrimidine operon attenuation protein / uracil phosphoribosyltransferase: C2I06_03070.
* UMP <=> Uridine. UTP + Uridine <=> UDP + UMP (R00967). Catalysed by uridine kinase: C2I06_10495, C2I06_24170.
* UMP <=> Uridine. GTP + Uridine <=> GDP + UMP (R00968, EC 2.7.1.48). Catalysed by uridine kinase: C2I06_10495, C2I06_24170.
* UMP <=> Uridine. ITP + Uridine <=> IDP + UMP (R00970). Catalysed by uridine kinase: C2I06_10495, C2I06_24170.
* UMP <=> Uridine. dGTP + Uridine <=> dGDP + UMP (R01880). Catalysed by uridine kinase: C2I06_10495, C2I06_24170.
* UMP <=> Uridine. dTTP + Uridine <=> dTDP + UMP (R02097). Catalysed by uridine kinase: C2I06_10495, C2I06_24170.
* UMP <=> Uridine. dCTP + Uridine <=> dCDP + UMP (R02327). Catalysed by uridine kinase: C2I06_10495, C2I06_24170.
* UMP <=> Uridine. dUTP + Uridine <=> dUDP + UMP (R02332). Catalysed by uridine kinase: C2I06_10495, C2I06_24170.
* Thiamin diphosphate <=> Thiamin monophosphate. Thiamin diphosphate + H2O <=> Thiamin monophosphate + Orthophosphate (R00615, EC 3.6.1.-). Catalysed by ribosome biogenesis GTPase / thiamine phosphate phosphatase: rsgA.
* Thiamin diphosphate <=> Thiamin triphosphate. Thiamin diphosphate + ADP <=> Thiamin triphosphate + AMP (R11319, EC 2.7.4.3). Catalysed by adenylate kinase: C2I06_19535.
* Inositol 1-phosphate <=> myo-Inositol. Inositol 1-phosphate + H2O <=> myo-Inositol + Orthophosphate (R01185, EC 3.1.3.25). Catalysed by myo-inositol-1(or 4)-monophosphatase: C2I06_02765.
* Triacylated phosphatidyl-myo-inositol monomannoside <=> Triacylated phosphatidyl-myo-inositol dimannoside. GDP-D-mannose + Triacylated phosphatidyl-myo-inositol monomannoside <=> GDP + Triacylated phosphatidyl-myo-inositol dimannoside (R12041, EC 2.4.1.346). Catalysed by phosphatidyl-myo-inositol dimannoside synthase: C2I06_16130.
* Phosphatidyl-myo-inositol monomannoside <=> Phosphatidyl-myo-inositol dimannoside. GDP-D-mannose + Phosphatidyl-myo-inositol monomannoside <=> GDP + Phosphatidyl-myo-inositol dimannoside (R12040, EC 2.4.1.346). Catalysed by phosphatidyl-myo-inositol dimannoside synthase: C2I06_16130.
* Links Menaquinol and Menaquinone. 2 Menaquinol + Oxygen + n H+ <=> 2 Menaquinone + 2 H2O + n H+ (R09492, EC 7.1.1.5). Catalysed by cytochrome aa3-600 menaquinol oxidase subunit II: C2I06_20720; cytochrome aa3-600 menaquinol oxidase subunit I: qoxB (C2I06_20725); cytochrome aa3-600 menaquinol oxidase subunit III: qoxC (C2I06_20730); cytochrome aa3-600 menaquinol oxidase subunit IV: qoxD (C2I06_20735).
* Menaquinone <=> Menaquinol. Menaquinone + H+ + NADH <=> Menaquinol + NAD+ (R02964, EC 1.6.5.2). Catalysed by NAD(P)H dehydrogenase (quinone): C2I06_06245, C2I06_17690; NAD(P)H dehydrogenase (quinone): C2I06_23835; NAD(P)H dehydrogenase (quinone): C2I06_22825.
* 2-Polyprenyl-6-methoxy-1,4-benzoquinone <=> 2-Polyprenyl-3-methyl-6-methoxy-1,4-benzoquinone. 2-Polyprenyl-6-methoxy-1,4-benzoquinone + S-Adenosyl-L-methionine <=> 2-Polyprenyl-3-methyl-6-methoxy-1,4-benzoquinone + S-Adenosyl-L-homocysteine (R08774). Catalysed by demethylmenaquinone methyltransferase / 2-methoxy-6-polyprenyl-1,4-benzoquinol methylase: C2I06_08265.
* Links Ubiquinol and Ubiquinone. 2 Ubiquinol + Oxygen + 4 H+ <=> 2 Ubiquinone + 2 H2O + 4 H+ (R11325, EC 7.1.1.7). Catalysed by cytochrome bd ubiquinol oxidase subunit I: C2I06_13635, C2I06_17170; cytochrome bd ubiquinol oxidase subunit II: C2I06_13630, cydB (C2I06_17175).
* Carboxynorspermidine <=> Norspermidine. Carboxynorspermidine <=> Norspermidine + CO2 (R09082, EC 4.1.1.96). Catalysed by carboxynorspermidine decarboxylase: nspC (C2I06_12200).
* L-Homocysteine <=> Hydrogen sulfide. L-Homocysteine + H2O <=> Hydrogen sulfide + Ammonia + 2-Oxobutanoate (R01283, EC 4.4.1.2). Catalysed by cystathionine gamma-lyase / homocysteine desulfhydrase: C2I06_10455.
* meso-2,6-Diaminoheptanedioate <=> UDP-N-acetylmuramoyl-L-alanyl-gamma-D-glutamyl-meso-2,6-diaminopimelate. ATP + UDP-N-acetylmuramoyl-L-alanyl-D-glutamate + meso-2,6-Diaminoheptanedioate <=> ADP + Orthophosphate + UDP-N-acetylmuramoyl-L-alanyl-gamma-D-glutamyl-meso-2,6-diaminopimelate (R02788, EC 6.3.2.13). Catalysed by UDP-N-acetylmuramoyl-L-alanyl-D-glutamate--2,6-diaminopimelate ligase: C2I06_02945.
* UDP-N-acetylmuramoyl-L-alanyl-gamma-D-glutamyl-meso-2,6-diaminopimelate <=> UDP-N-acetylmuramoyl-L-alanyl-D-glutamyl-6-carboxy-L-lysyl-D-alanyl-D-alanine. ATP + UDP-N-acetylmuramoyl-L-alanyl-gamma-D-glutamyl-meso-2,6-diaminopimelate + D-Alanyl-D-alanine <=> ADP + Orthophosphate + UDP-N-acetylmuramoyl-L-alanyl-D-glutamyl-6-carboxy-L-lysyl-D-alanyl-D-alanine (R04617, EC 6.3.2.10). Catalysed by UDP-N-acetylmuramoyl-tripeptide--D-alanyl-D-alanine ligase: C2I06_15785, C2I06_20960.
* UDP-N-acetylmuramoyl-L-alanyl-D-glutamyl-6-carboxy-L-lysyl-D-alanyl-D-alanine <=> Undecaprenyl-diphospho-N-acetylmuramoyl-L-alanyl-D-glutamyl-meso-2,6-diaminopimeloyl-D-alanyl-D-alanine. UDP-N-acetylmuramoyl-L-alanyl-D-glutamyl-6-carboxy-L-lysyl-D-alanyl-D-alanine + di-trans,poly-cis-Undecaprenyl phosphate <=> UMP + Undecaprenyl-diphospho-N-acetylmuramoyl-L-alanyl-D-glutamyl-meso-2,6-diaminopimeloyl-D-alanyl-D-alanine (R05630, EC 2.7.8.13). Catalysed by phospho-N-acetylmuramoyl-pentapeptide-transferase: C2I06_02955.
* Undecaprenyl-diphospho-N-acetylmuramoyl-L-alanyl-D-glutamyl-meso-2,6-diaminopimeloyl-D-alanyl-D-alanine <=> Undecaprenyl-diphospho-N-acetylmuramoyl-(N-acetylglucosamine)-L-alanyl-D-glutamyl-meso-2,6-diaminopimeloyl-D-alanyl-D-alanine. Undecaprenyl-diphospho-N-acetylmuramoyl-L-alanyl-D-glutamyl-meso-2,6-diaminopimeloyl-D-alanyl-D-alanine + UDP-N-acetyl-alpha-D-glucosamine <=> Undecaprenyl-diphospho-N-acetylmuramoyl-(N-acetylglucosamine)-L-alanyl-D-glutamyl-meso-2,6-diaminopimeloyl-D-alanyl-D-alanine + UDP (R05032, EC 2.4.1.227). Catalysed by UDP-N-acetylglucosamine--N-acetylmuramyl-(pentapeptide) pyrophosphoryl-undecaprenol N-acetylglucosamine transferase: murG (C2I06_02970).
* Sucrose <=> D-Glucose + D-Fructose. Sucrose + H2O <=> D-Fructose + D-Glucose (R00801, EC 3.2.1.20, 3.2.1.26). Catalysed by alpha-glucosidase: C2I06_12960; beta-fructofuranosidase: C2I06_06445, C2I06_21300.
* D-Glucose <=> Sucrose. D-Glucose + Levan <=> Sucrose + Levan (R05140, EC 2.4.1.10). Catalysed by levansucrase: C2I06_01405.
* alpha,alpha'-Trehalose 6-phosphate <=> D-Glucose. H2O + alpha,alpha'-Trehalose 6-phosphate <=> D-Glucose + D-Glucose 6-phosphate (R00837, EC 3.2.1.122, 3.2.1.93). Catalysed by trehalose-6-phosphate hydrolase: treC (C2I06_01050); maltose-6'-phosphate glucosidase: C2I06_14390, C2I06_20420.
* Cellobiose <=> D-Glucose. Cellobiose + H2O <=> 2 D-Glucose (R00306, EC 3.2.1.21). Catalysed by beta-glucosidase: C2I06_17850, C2I06_22550, C2I06_22555, C2I06_24145.
* Cellodextrin <=> Cellobiose. Cellodextrin + (n-2) H2O <=> (n-2) D-Glucose + Cellobiose (R02887, EC 3.2.1.21). Catalysed by beta-glucosidase: C2I06_17850, C2I06_22550, C2I06_22555, C2I06_24145.
* beta-D-Glucoside <=> D-Glucose. beta-D-Glucoside + H2O <=> D-Glucose + ROH (R03527, EC 3.2.1.21). Catalysed by beta-glucosidase: C2I06_17850, C2I06_22550, C2I06_22555, C2I06_24145.
* D-Glucuronolactone <=> D-Glucarate. D-Glucuronolactone + NAD+ + 2 H2O <=> D-Glucarate + NADH + H+ (R02957, EC 1.2.1.3). Catalysed by aldehyde dehydrogenase (NAD+): C2I06_02080, C2I06_13085, C2I06_15310.
* L-Xylulose <=> L-Xylulose 1-phosphate. ATP + L-Xylulose <=> ADP + L-Xylulose 1-phosphate (R01902, EC 2.7.1.5). Catalysed by rhamnulokinase: rhaB (C2I06_00995).
* L-Xylulose 1-phosphate <=> Glycolaldehyde. L-Xylulose 1-phosphate <=> Glycerone phosphate + Glycolaldehyde (R01785, EC 4.1.2.19). Catalysed by rhamnulose-1-phosphate aldolase: rhaD (C2I06_01040).
* L-Arabinose <=> L-Ribulose (R01761, EC 5.3.1.4). Catalysed by L-arabinose isomerase: C2I06_15155.
* O-Succinyl-L-homoserine <=> 2-Oxobutanoate. O-Succinyl-L-homoserine + H2O <=> 2-Oxobutanoate + Succinate + Ammonia (R00999, EC 2.5.1.48). Catalysed by cystathionine gamma-synthase: C2I06_05815.
* O-Succinyl-L-homoserine <=> L-Homocysteine. O-Succinyl-L-homoserine + Hydrogen sulfide <=> L-Homocysteine + Succinate (R01288, EC 2.5.1.48). Catalysed by cystathionine gamma-synthase: C2I06_05815.
* Indole-3-acetaldehyde <=> Indole-3-acetate. Indole-3-acetaldehyde + NAD+ + H2O <=> Indole-3-acetate + NADH + H+ (R02678, EC 1.2.1.3). Catalysed by aldehyde dehydrogenase (NAD+): C2I06_02080, C2I06_13085, C2I06_15310.
* (Indol-3-yl)acetamide <=> Indole-3-acetate. (Indol-3-yl)acetamide + H2O <=> Indole-3-acetate + Ammonia (R03096, EC 3.5.1.4). Catalysed by amidase: C2I06_01810, C2I06_11890.
* 3-Hydroxyanthranilate <=> Cinnavalininate. 2 3-Hydroxyanthranilate + 4 Oxygen <=> Cinnavalininate + 2 Superoxide + 2 Hydrogen peroxide + 2 H+ (R02670, EC 1.11.1.6). Catalysed by catalase: C2I06_06355, C2I06_13100, C2I06_17685.
* Nicotinate D-ribonucleotide <=> Nicotinate. Nicotinate D-ribonucleotide + Diphosphate + ADP + Orthophosphate <=> Nicotinate + 5-Phospho-alpha-D-ribose 1-diphosphate + ATP + H2O + H+ (R01724, EC 6.3.4.21). Catalysed by nicotinate phosphoribosyltransferase: C2I06_01995, C2I06_05880.
* Nicotinate D-ribonucleotide <=> Nicotinate D-ribonucleoside. Nicotinate D-ribonucleotide + H2O <=> Nicotinate D-ribonucleoside + Orthophosphate (R03346, EC 3.1.3.5). Catalysed by 5'-nucleotidase: C2I06_12685; 5'/3'-nucleotidase: C2I06_21395.
* Nicotinate D-ribonucleoside <=> Nicotinate. Nicotinate D-ribonucleoside + Orthophosphate <=> Nicotinate + alpha-D-Ribose 1-phosphate + H+ (R02295, EC 2.4.2.1). Catalysed by purine-nucleoside phosphorylase: C2I06_08560; purine-nucleoside phosphorylase: deoD.
* NAD+ <=> NADP+. ATP + NAD+ <=> ADP + NADP+ (R00104, EC 2.7.1.23). Catalysed by NAD+ kinase: C2I06_00715.
* NAD+ <=> Nicotinamide. NAD+ + Histone N6-acetyl-L-lysine + H2O <=> Nicotinamide + Histone-L-lysine + O-Acetyl-ADP-ribose + H+ (R10633, EC 2.3.1.286). Catalysed by NAD-dependent protein deacetylase/lipoamidase: C2I06_02445.
* NAD+ <=> Nicotinamide. NAD+ + Protein N6-acetyl-L-lysine + H2O <=> Nicotinamide + Protein lysine + O-Acetyl-ADP-ribose + H+ (R10634, EC 2.3.1.286). Catalysed by NAD-dependent protein deacetylase/lipoamidase: C2I06_02445.
* dGDP <=> dGTP. dGTP + Pyruvate <=> dGDP + Phosphoenolpyruvate (R01858, EC 2.7.1.40). Catalysed by pyruvate kinase: pyk.
* dGDP <=> dGMP. ATP + dGMP <=> ADP + dGDP (R02090, EC 2.7.4.8). Catalysed by guanylate kinase: C2I06_03140.
* dCDP <=> dCMP. ATP + dCMP <=> ADP + dCDP (R01665, EC 2.7.4.25). Catalysed by CMP/dCMP kinase: C2I06_08320.
* Links Enzyme N6-(lipoyl)lysine + 4-Methyl-2-oxopentanoate and [Dihydrolipoyllysine-residue (2-methylpropanoyl)transferase] S-(3-methylbutanoyl)dihydrolipoyllysine. 4-Methyl-2-oxopentanoate + Enzyme N6-(lipoyl)lysine <=> [Dihydrolipoyllysine-residue (2-methylpropanoyl)transferase] S-(3-methylbutanoyl)dihydrolipoyllysine + CO2 (R01702, EC 1.2.4.4). Catalysed by 2-oxoisovalerate dehydrogenase E1 component subunit alpha: C2I06_09010; 2-oxoisovalerate dehydrogenase E1 component subunit beta: C2I06_09005.
* L-Alanine <=> Pyruvate. L-Alanine + NAD+ + H2O <=> Pyruvate + Ammonia + NADH + H+ (R00396, EC 1.4.1.1). Catalysed by alanine dehydrogenase: ald (C2I06_17235).
* L-Alanine <=> D-Alanine (R00401, EC 5.1.1.1). Catalysed by alanine racemase: C2I06_21000.
* 2,3-Dihydroxytoluene <=> 2-Hydroxy-6-keto-2,4-heptadienoate. 2,3-Dihydroxytoluene + Oxygen <=> 2-Hydroxy-6-keto-2,4-heptadienoate (R04089, EC 1.13.11.2). Catalysed by catechol 2,3-dioxygenase: C2I06_21990.
* 4-Guanidinobutanamide <=> 4-Guanidinobutanoate. 4-Guanidinobutanamide + H2O <=> 4-Guanidinobutanoate + Ammonia (R03180, EC 3.5.1.4). Catalysed by amidase: C2I06_01810, C2I06_11890.
* D-Arginine <=> 5-Guanidino-2-oxopentanoate. D-Arginine + 2-Oxo acid <=> 5-Guanidino-2-oxopentanoate + D-Amino acid (R02924, EC 2.6.1.21). Catalysed by D-alanine transaminase: dat.
* Indole <=> L-Tryptophan. L-Serine + Indole <=> L-Tryptophan + H2O (R00674, EC 4.2.1.20). Catalysed by tryptophan synthase alpha chain: C2I06_06840; tryptophan synthase beta chain: trpB.
* Pyridoxamine phosphate <=> Pyridoxamine. ATP + Pyridoxamine <=> ADP + Pyridoxamine phosphate (R02493, EC 2.7.1.35). Catalysed by pyridoxine kinase: thiD.
* D-Gluconic acid <=> 6-Phospho-D-gluconate. ATP + D-Gluconic acid <=> ADP + 6-Phospho-D-gluconate (R01737, EC 2.7.1.12). Catalysed by gluconokinase: gntK (C2I06_00880).
* 2-Dehydro-3-deoxy-D-gluconate <=> (4S)-4,6-Dihydroxy-2,5-dioxohexanoate. 2-Dehydro-3-deoxy-D-gluconate + NAD+ <=> (4S)-4,6-Dihydroxy-2,5-dioxohexanoate + NADH + H+ (R01542, EC 1.1.1.127). Catalysed by 2-dehydro-3-deoxy-D-gluconate 5-dehydrogenase: kduD (C2I06_08715).
* O-Phospho-L-serine <=> L-Cysteine. O-Phospho-L-serine + Hydrogen sulfide <=> L-Cysteine + Orthophosphate (R07274, EC 2.5.1.47). Catalysed by cysteine synthase: cysK.
* Thiamine <=> 5-(2-Hydroxyethyl)-4-methylthiazole + 4-Amino-5-hydroxymethyl-2-methylpyrimidine. Thiamine + H2O <=> 4-Amino-5-hydroxymethyl-2-methylpyrimidine + 5-(2-Hydroxyethyl)-4-methylthiazole + H+ (R02133, EC 3.5.99.2). Catalysed by thiaminase (transcriptional activator TenA): tenA (C2I06_17490).
* 4-Amino-5-aminomethyl-2-methylpyrimidine <=> 4-Amino-5-hydroxymethyl-2-methylpyrimidine. 4-Amino-5-aminomethyl-2-methylpyrimidine + H2O <=> 4-Amino-5-hydroxymethyl-2-methylpyrimidine + Ammonia (R09993, EC 3.5.99.2). Catalysed by thiaminase (transcriptional activator TenA): tenA.
* Thymidine <=> dTMP. ATP + Thymidine <=> ADP + dTMP (R01567, EC 2.7.1.21). Catalysed by thymidine kinase: C2I06_16880.
* dTTP <=> dTMP. dTTP + H2O <=> dTMP + Diphosphate (R11323, EC 3.6.1.-). Catalysed by nucleoside triphosphate pyrophosphatase: C2I06_10870.
* Thymidine <=> dTMP. dTMP + H2O <=> Thymidine + Orthophosphate (R01569, EC 3.1.3.5). Catalysed by 5'-nucleotidase: C2I06_12685; 5'/3'-nucleotidase: C2I06_21395.
* 3-Hydroxypimeloyl-CoA <=> 3-Oxopimeloyl-CoA. 3-Hydroxypimeloyl-CoA + NAD+ <=> 3-Oxopimeloyl-CoA + NADH + H+ (R05305, EC 1.1.1.35). Catalysed by 3-hydroxyacyl-CoA dehydrogenase: C2I06_12815.
* Allantoate <=> (S)-Ureidoglycine. Allantoate + H2O <=> (S)-Ureidoglycine + Ammonia + CO2 (R02423, EC 3.5.3.9). Catalysed by allantoate deiminase: C2I06_13570, C2I06_15835.
* HCO3- <=> CO2. HCO3- + H+ <=> CO2 + H2O (R10092, EC 4.2.1.1). Catalysed by carbonic anhydrase: C2I06_11990.
* (S)-Ureidoglycine <=> Glycine. (S)-Ureidoglycine + Glyoxylate <=> Glycine + Oxalureate (R10908, EC 2.6.1.112). Catalysed by (S)-ureidoglycine---glyoxylate transaminase: C2I06_13565.
* Starch <=> Dextrin. Starch <=> Dextrin + Maltose (R02112, EC 3.2.1.1, 3.2.1.133). Catalysed by alpha-amylase: C2I06_06310, C2I06_14155; cyclomaltodextrinase / maltogenic alpha-amylase / neopullulanase: C2I06_00390, C2I06_17435.
* Cyclomaltodextrin <=> Maltodextrin. Cyclomaltodextrin + H2O <=> Maltodextrin (R03122, EC 3.2.1.54). Catalysed by cyclomaltodextrinase / maltogenic alpha-amylase / neopullulanase: C2I06_00390, C2I06_17435.
* Maltodextrin <=> Maltose. Maltodextrin + H2O <=> Maltose (R11262, EC 3.2.1.1, 3.2.1.133). Catalysed by alpha-amylase: C2I06_06310, C2I06_14155; cyclomaltodextrinase / maltogenic alpha-amylase / neopullulanase: C2I06_00390, C2I06_17435.
* Maltose <=> D-Glucose. Maltose + H2O <=> 2 D-Glucose (R00028, EC 3.2.1.20). Catalysed by alpha-glucosidase: C2I06_12960.
* Maltose <=> D-Glucose. Maltose + Orthophosphate <=> D-Glucose + beta-D-Glucose 1-phosphate (R01555, EC 2.4.1.8). Catalysed by maltose phosphorylase: C2I06_17445.
* S-Adenosyl-L-homocysteine <=> S-Inosyl-L-homocysteine. S-Adenosyl-L-homocysteine + H2O <=> S-Inosyl-L-homocysteine + Ammonia (R00193, EC 3.5.4.28). Catalysed by 5-methylthioadenosine/S-adenosylhomocysteine deaminase: C2I06_20875.
* Tetrahydrobiopterin <=> 7,8-Dihydrobiopterin. Tetrahydrobiopterin + NADP+ <=> 7,8-Dihydrobiopterin + NADPH + H+ (R11765, EC 1.5.1.3). Catalysed by dihydrofolate reductase: C2I06_07740.
* Naringenin <=> Naringenin 7-O-beta-D-glucoside. Naringenin 7-O-beta-D-glucoside + H2O <=> Naringenin + beta-D-Glucose (R13081, EC 3.2.1.21). Catalysed by beta-glucosidase: C2I06_17850, C2I06_22550, C2I06_22555, C2I06_24145.
* L-2,4-Diaminobutanoate <=> 1,3-Diaminopropane. L-2,4-Diaminobutanoate <=> 1,3-Diaminopropane + CO2 (R07650, EC 4.1.1.86). Catalysed by L-2,4-diaminobutyrate decarboxylase: C2I06_21360.
* (S)-4-Hydroxymandelonitrile <=> Dhurrin. Dhurrin + H2O <=> (S)-4-Hydroxymandelonitrile + beta-D-Glucose (R10035, EC 3.2.1.21). Catalysed by beta-glucosidase: C2I06_17850, C2I06_22550, C2I06_22555, C2I06_24145.
* Reduced FMN <=> FMN. Reduced FMN + NADP+ <=> FMN + NADPH + H+ (R05706, EC 1.5.1.38, 1.5.1.39). Catalysed by FMN reductase: ssuE, C2I06_01910, C2I06_23870; FMN reductase (NADPH): C2I06_24035; FMN reductase [NAD(P)H]: C2I06_12235, C2I06_17345.
* S-(Hydroxymethyl)glutathione <=> S-Formylglutathione. S-(Hydroxymethyl)glutathione + NAD+ <=> S-Formylglutathione + NADH + H+ (R06983, EC 1.1.1.284). Catalysed by S-(hydroxymethyl)glutathione dehydrogenase / alcohol dehydrogenase: C2I06_05625, C2I06_23985.
* Molybdoenzyme molybdenum cofactor <=> Guanylyl molybdenum cofactor. Molybdoenzyme molybdenum cofactor + GTP <=> Guanylyl molybdenum cofactor + Diphosphate (R11581, EC 2.7.7.77). Catalysed by molybdenum cofactor guanylyltransferase: C2I06_18225.
* Molybdoenzyme molybdenum cofactor <=> Cytidylyl molybdenum cofactor. Molybdoenzyme molybdenum cofactor + CTP <=> Cytidylyl molybdenum cofactor + Diphosphate (R11582, EC 2.7.7.76). Catalysed by molybdenum cofactor cytidylyltransferase: C2I06_05985.
* Ureidoacrylate <=> Aminoacrylate. Ureidoacrylate + H2O <=> Aminoacrylate + Carbamate (R09980, EC 3.5.1.110). Catalysed by ureidoacrylate peracid hydrolase: C2I06_14195.
* 5-Oxoproline <=> L-Glutamate. ATP + 5-Oxoproline + 2 H2O <=> ADP + Orthophosphate + L-Glutamate (R00251, EC 3.5.2.9). Catalysed by 5-oxoprolinase (ATP-hydrolysing) subunit A: C2I06_00935.
* Propanoate <=> Propanoyl-CoA. ATP + Propanoate + CoA <=> AMP + Diphosphate + Propanoyl-CoA (R00925, EC 6.2.1.1). Catalysed by acetyl-CoA synthetase: C2I06_11665, C2I06_17765.
* Propanoate <=> Propanoyl-CoA. Acetyl-CoA + Propanoate <=> Acetate + Propanoyl-CoA (R00928, EC 2.8.3.1). Catalysed by propionate CoA-transferase: C2I06_01505.
* Propanoate <=> Propanoyl phosphate. ATP + Propanoate <=> ADP + Propanoyl phosphate (R01353, EC 2.7.2.1). Catalysed by acetate kinase: C2I06_11620.
* D-Tagatose 6-phosphate <=> D-Tagatose 1,6-bisphosphate. D-Tagatose 6-phosphate + ATP <=> D-Tagatose 1,6-bisphosphate + ADP (R03236, EC 2.7.1.11). Catalysed by 6-phosphofructokinase 1: pfkA, C2I06_13650, C2I06_13700.
* D-Tagatose 6-phosphate <=> D-Tagatose 1,6-bisphosphate. CTP + D-Tagatose 6-phosphate <=> CDP + D-Tagatose 1,6-bisphosphate (R03237, EC 2.7.1.11). Catalysed by 6-phosphofructokinase 1: pfkA, C2I06_13650, C2I06_13700.
* D-Tagatose 6-phosphate <=> D-Tagatose 1,6-bisphosphate. UTP + D-Tagatose 6-phosphate <=> UDP + D-Tagatose 1,6-bisphosphate (R03238, EC 2.7.1.11). Catalysed by 6-phosphofructokinase 1: pfkA, C2I06_13650, C2I06_13700.
* D-Tagatose 6-phosphate <=> D-Tagatose 1,6-bisphosphate. ITP + D-Tagatose 6-phosphate <=> IDP + D-Tagatose 1,6-bisphosphate (R03239, EC 2.7.1.11). Catalysed by 6-phosphofructokinase 1: pfkA, C2I06_13650, C2I06_13700.
* myo-Inositol 4-phosphate <=> myo-Inositol. myo-Inositol 4-phosphate + H2O <=> myo-Inositol + Orthophosphate (R01186, EC 3.1.3.25). Catalysed by myo-inositol-1(or 4)-monophosphatase: C2I06_02765.
* 4-Aminobutyraldehyde <=> 4-Aminobutanoate. 4-Aminobutyraldehyde + NADP+ + H2O <=> 4-Aminobutanoate + NADPH + H+ (R01986, EC 1.2.1.3). Catalysed by aldehyde dehydrogenase (NAD+): C2I06_02080, C2I06_13085, C2I06_15310.
* 4-Aminobutyraldehyde <=> 4-Aminobutanoate. 4-Aminobutyraldehyde + NAD+ + H2O <=> 4-Aminobutanoate + NADH + H+ (R02549, EC 1.2.1.3). Catalysed by aldehyde dehydrogenase (NAD+): C2I06_02080, C2I06_13085, C2I06_15310.
* Carboxyspermidine <=> Spermidine. Carboxyspermidine <=> Spermidine + CO2 (R09081, EC 4.1.1.96). Catalysed by carboxynorspermidine decarboxylase: nspC.
* Agmatine <=> N1-[(S)-3-amino-3-carboxypropyl]agmatine. N1-[(S)-3-amino-3-carboxypropyl]agmatine + NADP+ + H2O <=> Agmatine + L-Aspartate 4-semialdehyde + NADPH + H+ (R13291, EC 1.5.1.55). Catalysed by carboxyaminopropylagmatine dehydrogenase: C2I06_12195.
* N1-[(S)-3-amino-3-carboxypropyl]agmatine <=> N1-(3-Aminopropyl)agmatine. N1-[(S)-3-amino-3-carboxypropyl]agmatine <=> N1-(3-Aminopropyl)agmatine + CO2 (R13284, EC 4.1.1.127). Catalysed by carboxyaminopropylagmatine decarboxylase: nspC.
* 3,4-Dihydroxymandelaldehyde <=> 3,4-Dihydroxyphenylethyleneglycol. 3,4-Dihydroxyphenylethyleneglycol + NAD+ <=> 3,4-Dihydroxymandelaldehyde + NADH + H+ (R04880, EC 1.1.1.1). Catalysed by S-(hydroxymethyl)glutathione dehydrogenase / alcohol dehydrogenase: C2I06_05625, C2I06_23985; acetaldehyde dehydrogenase / alcohol dehydrogenase: C2I06_13525.
* Creatinine <=> Creatine. Creatinine + H2O <=> Creatine (R01884, EC 3.5.2.10). Catalysed by creatinine amidohydrolase: C2I06_15535, C2I06_15610.
* Creatinine <=> N-Methylhydantoin. Creatinine + H2O <=> N-Methylhydantoin + Ammonia (R02922, EC 3.5.4.21). Catalysed by cytosine/creatinine deaminase: C2I06_15575, C2I06_15580.
* N-Methylhydantoin <=> N-Carbamoylsarcosine. ATP + N-Methylhydantoin + 2 H2O <=> ADP + Orthophosphate + N-Carbamoylsarcosine (R03187, EC 3.5.2.14). Catalysed by N-methylhydantoinase A: C2I06_15695.
* L-Glutamate 5-semialdehyde <=> L-Glutamate. L-Glutamate 5-semialdehyde + NAD+ + H2O <=> L-Glutamate + NADH + H+ (R00245, EC 1.2.1.88). Catalysed by 1-pyrroline-5-carboxylate dehydrogenase: pruA.
* 3'-Phosphoadenylyl sulfate <=> Adenylyl sulfate. 3'-Phosphoadenylyl sulfate + H2O <=> Adenylyl sulfate + Orthophosphate (R00508, EC 3.1.3.7). Catalysed by bifunctional oligoribonuclease and PAP phosphatase NrnA: C2I06_11565.
* Galactitol <=> Galactitol 1-phosphate. Galactitol + Protein N(pi)-phospho-L-histidine <=> Galactitol 1-phosphate + Protein histidine (R05570, EC 2.7.1.200). Catalysed by galactitol PTS system EIIA component: C2I06_13290, C2I06_13685; galactitol PTS system EIIB component: C2I06_13285, C2I06_13675, C2I06_13680; galactitol PTS system EIIC component: C2I06_13280, C2I06_13670.
* D-Galactose <=> D-Tagatose (R13545, EC 5.3.1.4). Catalysed by L-arabinose isomerase: C2I06_15155.
* UDP-L-arabinose <=> UDP-L-arabinofuranose (R09009, EC 5.4.99.9). Catalysed by UDP-galactopyranose mutase: glf.
* Arabinan <=> L-Arabinose. Arabinan + H2O <=> Arabinan + L-Arabinose (R01762, EC 3.2.1.55). Catalysed by alpha-L-arabinofuranosidase: C2I06_13235, C2I06_22930.
* Lactose <=> alpha-D-Glucose + D-Galactose. Lactose + H2O <=> alpha-D-Glucose + D-Galactose (R01678, EC 3.2.1.23). Catalysed by beta-galactosidase: C2I06_13020, C2I06_14875.
* Raffinose <=> Sucrose. Raffinose + H2O <=> D-Galactose + Sucrose (R01103, EC 3.2.1.22). Catalysed by alpha-galactosidase: C2I06_16200; alpha-galactosidase: C2I06_14825.
* Raffinose <=> Melibiose. Raffinose + H2O <=> Melibiose + D-Fructose (R02410, EC 3.2.1.26). Catalysed by beta-fructofuranosidase: C2I06_06445, C2I06_21300.
* Melibiose <=> D-Glucose. Melibiose + H2O <=> D-Galactose + D-Glucose (R01101, EC 3.2.1.22). Catalysed by alpha-galactosidase: C2I06_16200; alpha-galactosidase: C2I06_14825.
* Stachyose <=> D-Gal alpha 1->6D-Gal alpha 1->6D-Glucose. Stachyose + H2O <=> D-Gal alpha 1->6D-Gal alpha 1->6D-Glucose + D-Fructose (R03635, EC 3.2.1.26). Catalysed by beta-fructofuranosidase: C2I06_06445, C2I06_21300.
* D-Gal alpha 1->6D-Gal alpha 1->6D-Glucose <=> D-Galactose. D-Gal alpha 1->6D-Gal alpha 1->6D-Glucose + H2O <=> D-Galactose + Melibiose (R05549, EC 3.2.1.22). Catalysed by alpha-galactosidase: C2I06_16200; alpha-galactosidase: C2I06_14825.
* Raffinose <=> Stachyose. Stachyose + H2O <=> Raffinose + D-Galactose (R03634, EC 3.2.1.22). Catalysed by alpha-galactosidase: C2I06_16200; alpha-galactosidase: C2I06_14825.
* sn-Glycerol 3-phosphate <=> Glycerone phosphate. sn-Glycerol 3-phosphate + NAD+ <=> Glycerone phosphate + NADH + H+ (R00842, EC 1.1.1.94). Catalysed by glycerol-3-phosphate dehydrogenase (NAD(P)+): C2I06_08285.
* sn-Glycerol 3-phosphate <=> Glycerone phosphate. sn-Glycerol 3-phosphate + NADP+ <=> Glycerone phosphate + NADPH + H+ (R00844, EC 1.1.1.94). Catalysed by glycerol-3-phosphate dehydrogenase (NAD(P)+): C2I06_08285.
* sn-Glycerol 3-phosphate <=> Glycerol. ATP + Glycerol <=> ADP + sn-Glycerol 3-phosphate (R00847, EC 2.7.1.30). Catalysed by glycerol kinase: glpK (C2I06_07500).
* sn-Glycerol 3-phosphate <=> Glycerone phosphate. sn-Glycerol 3-phosphate + FAD <=> Glycerone phosphate + FADH2 (R00848, EC 1.1.5.3). Catalysed by glycerol-3-phosphate dehydrogenase: C2I06_07495.
* sn-Glycerol 3-phosphate <=> 1-Acyl-sn-glycerol 3-phosphate. Acyl phosphate + sn-Glycerol 3-phosphate <=> 1-Acyl-sn-glycerol 3-phosphate + Orthophosphate (R12241, EC 2.3.1.275). Catalysed by acyl phosphate:glycerol-3-phosphate acyltransferase: C2I06_05740, plsY (C2I06_21845).
* 1,2-Diacyl-sn-glycerol <=> Phosphatidate. ATP + 1,2-Diacyl-sn-glycerol <=> ADP + Phosphatidate (R02240, EC 2.7.1.107). Catalysed by diacylglycerol kinase (ATP): C2I06_21875.
* Diglucosyldiacylglycerol <=> Glycerophosphoglycoglycerolipid. Phosphatidylglycerol + Diglucosyldiacylglycerol <=> 1,2-Diacyl-sn-glycerol + Glycerophosphoglycoglycerolipid (R05081, EC 2.7.8.20). Catalysed by lipoteichoic acid synthase: C2I06_05555, C2I06_09710.
* alpha-Kojibiosyldiacylglycerol <=> Glycerophosphoglycoglycerolipid. Phosphatidylglycerol + alpha-Kojibiosyldiacylglycerol <=> 1,2-Diacyl-sn-glycerol + Glycerophosphoglycoglycerolipid (R10849, EC 2.7.8.20). Catalysed by lipoteichoic acid synthase: C2I06_05555, C2I06_09710.
* N-Acetyl-D-glucosamine 6-phosphate <=> D-Glucosamine 6-phosphate. N-Acetyl-D-glucosamine 6-phosphate + H2O <=> D-Glucosamine 6-phosphate + Acetate (R02059, EC 3.5.1.25). Catalysed by N-acetylglucosamine-6-phosphate deacetylase: nagA (C2I06_00920).
* N-Acetyl-D-glucosamine 6-phosphate <=> N-Acetyl-D-mannosamine 6-phosphate (R02087, EC 5.1.3.9). Catalysed by N-acylglucosamine-6-phosphate 2-epimerase: C2I06_11885.
* N-Acetyl-D-glucosamine 6-phosphate <=> N-Acetylmuramic acid 6-phosphate. (R)-Lactate + N-Acetyl-D-glucosamine 6-phosphate <=> N-Acetylmuramic acid 6-phosphate + H2O (R08555, EC 4.2.1.126). Catalysed by N-acetylmuramic acid 6-phosphate etherase: murQ (C2I06_07005).
* Lactosylceramide <=> Globotriaosylceramide. H2O + Globotriaosylceramide <=> D-Galactose + Lactosylceramide (R05961, EC 3.2.1.22). Catalysed by alpha-galactosidase: C2I06_16200; alpha-galactosidase: C2I06_14825.
* 5-Dehydro-4-deoxy-D-glucuronate <=> (4S)-4,6-Dihydroxy-2,5-dioxohexanoate (R04383, EC 5.3.1.17). Catalysed by 4-deoxy-L-threo-5-hexosulose-uronate ketol-isomerase: C2I06_12700.
* CDP-diacylglycerol <=> Phosphatidylglycerophosphate. CDP-diacylglycerol + sn-Glycerol 3-phosphate <=> CMP + Phosphatidylglycerophosphate (R01801, EC 2.7.8.5). Catalysed by CDP-diacylglycerol---glycerol-3-phosphate 3-phosphatidyltransferase: pgsA (C2I06_03865).
* Cardiolipin <=> Phosphatidylglycerol. 2 Phosphatidylglycerol <=> Cardiolipin + Glycerol (R07390, EC 2.7.8.-). Catalysed by cardiolipin synthase A/B: cls (C2I06_00670), cls (C2I06_11975), C2I06_16930.
* Cardiolipin <=> Phosphatidylglycerol. Phosphatidylglycerol + Phosphatidylethanolamine <=> Cardiolipin + Ethanolamine (R11062, EC 2.7.8.-). Catalysed by cardiolipin synthase C: C2I06_17910.
* D-Glucose 6-phosphate <=> D-Glucose. ATP + D-Glucose <=> ADP + D-Glucose 6-phosphate (R00299, EC 2.7.1.2). Catalysed by glucokinase: C2I06_09715, C2I06_15745.
* D-Glucose 6-phosphate <=> D-Fructose 6-phosphate (R00771, EC 5.3.1.9). Catalysed by glucose-6-phosphate isomerase: C2I06_12310.
* D-Ornithine <=> 5-Amino-2-oxopentanoic acid. D-Ornithine + 2-Oxo acid <=> 5-Amino-2-oxopentanoic acid + D-Amino acid (R02459, EC 2.6.1.21). Catalysed by D-alanine transaminase: dat.
* Lactosylceramide <=> Glucosylceramide. Lactosylceramide + H2O <=> Glucosylceramide + D-Galactose (R03355, EC 3.2.1.23). Catalysed by beta-galactosidase: C2I06_13020, C2I06_14875.
* Glutathione <=> Cys-Gly. Glutathione + H2O <=> Cys-Gly + L-Glutamate (R00494, EC 3.4.19.13). Catalysed by gamma-glutamyltranspeptidase / glutathione hydrolase: C2I06_13860.
* Cys-Gly <=> Glycine + L-Cysteine. Cys-Gly + H2O <=> L-Cysteine + Glycine (R00899, EC 3.4.11.1). Catalysed by leucyl aminopeptidase: C2I06_12490.
* Glutathione <=> (5-L-Glutamyl)-L-amino acid. Glutathione + L-Amino acid <=> Cys-Gly + (5-L-Glutamyl)-L-amino acid (R01262, EC 2.3.2.2). Catalysed by gamma-glutamyltranspeptidase / glutathione hydrolase: C2I06_13860.

The pathway described above: Metabolic pathways - Niallia circulans
KEGG pathway bcir01100
